Folate biosynthesis in Lentilactobacillus parabuchneri
Subsystem of Lactobacillus parabuchneri strain FAM21838 (Tjmoutinho/Lactobacillus), a genome-scale metabolic model of Lentilactobacillus parabuchneri. It holds 9 reactions and 6 genes.
The model file names no subsystems; reactions are grouped by the subsystem or pathway that their identifiers have in BiGG, VMH, KEGG or MetaCyc, so a group may be only a fragment of its pathway.

1. 2-amino-4-hydroxy-6-hydroxymethyl-7,8-dihydropteridine-diphosphate:4-aminobenzoate 2-amino-4-hydroxydihydropteridine-6-methenyltransferase (rxn02201_c), EC 2.5.1.15
   ABEE + 2-Amino-4-hydroxy-6-hydroxymethyl-7-8-dihydropteridinediphosphate → PPi + H+ + Dihydropteroate  (cytosol)
   Genes: 152331_._18_._peg_._2151 or 152331_._18_._peg_._635

2. 2-amino-4-hydroxy-6-hydroxymethyl-7,8-dihydropteridine:4-aminobenzoate 2-amino-4-hydroxydihydropteridine-6-methenyltransferase (rxn02200_c), EC 2.5.1.15
   ABEE + 6-hydroxymethyl dihydropterin ⇌ H2O + Dihydropteroate  (cytosol)
   Genes: 152331_._18_._peg_._2151 or 152331_._18_._peg_._635

3. 7,8-dihydropteroate:L-glutamate ligase (ADP-forming) (rxn01603_c), EC 6.3.2.12, 6.3.2.17
   ATP + L-Glutamate + Dihydropteroate → ADP + Phosphate + H+ + Dihydrofolate  (cytosol)
   Genes: (152331_._18_._peg_._2152 or 152331_._18_._peg_._2350) and (152331_._18_._peg_._2152 or 152331_._18_._peg_._2350)

4. chorismate:L-glutamine aminotransferase (rxn01257_c), EC 2.6.1.85
   L-Glutamine + Chorismate ⇌ L-Glutamate + ADC  (cytosol)
   Genes: 152331_._18_._peg_._881

5. Tetrahydrofolate:L-glutamate gamma-ligase (ADP-forming) (rxn00689_c), EC 6.3.2.17
   ATP + L-Glutamate + Tetrahydrofolate → ADP + Phosphate + H+ + THF-L-glutamate  (cytosol)
   Genes: (152331_._18_._peg_._2152 or 152331_._18_._peg_._2350) and (152331_._18_._peg_._2152 or 152331_._18_._peg_._2350)

6. GTP 8,9-hydrolase (rxn00302_c), EC 3.5.4.16
   H2O + GTP → Formamidopyrimidine nucleoside triphosphate  (cytosol)
   Genes: 152331_._18_._peg_._2153

7. formamidopyrimidine nucleoside triphosphate amidohydrolase (rxn03419_c), EC 3.5.4.16
   H2O + Formamidopyrimidine nucleoside triphosphate ⇌ Formate + H+ + 2,5-Diaminopyrimidine nucleoside triphosphate  (cytosol)
   Genes: 152331_._18_._peg_._2153

8. 2,5-Diaminopyrimidine nucleoside triphosphate mutase (rxn03421_c), EC 3.5.4.16
   2,5-Diaminopyrimidine nucleoside triphosphate ⇌ 2,5-Diamino-6-(5'-triphosphoryl-3',4'-trihydroxy-2'-oxopentyl)- amino-4-oxopyrimidine  (cytosol)
   Genes: 152331_._18_._peg_._2153

9. 2-Amino-4-hydroxy-6-(erythro-1,2,3-trihydroxypropyl) dihydropteridine triphosphate hydrolase (rxn03174_c), EC 3.5.4.16
   2,5-Diamino-6-(5'-triphosphoryl-3',4'-trihydroxy-2'-oxopentyl)- amino-4-oxopyrimidine → H2O + 7,8-Dihydroneopterin 3'-triphosphate  (cytosol)
   Genes: 152331_._18_._peg_._2153